# ABC transporters - Rickettsia prowazekii Breinl
KEGG pathway rpl02010
Organism: Rickettsia prowazekii Breinl (Prokaryotes > Bacteria > Alphaproteobacteria > Rickettsia)
The steps and any description are KEGG's general ones. This genome's genes are matched to them by orthology.
Class: Environmental Information Processing > Membrane transport

The ATP-binding cassette (ABC) transporters form one of the largest known protein families, and are widespread in bacteria, archaea, and eukaryotes. They couple ATP hydrolysis to active transport of a wide variety of substrates such as ions, sugars, lipids, sterols, peptides, proteins, and drugs. The structure of a prokaryotic ABC transporter usually consists of three components; typically two integral membrane proteins each having six transmembrane segments, two peripheral proteins that bind and hydrolyze ATP, and a periplasmic (or lipoprotein) substrate-binding protein. Many of the genes for the three components form operons as in fact observed in many bacterial and archaeal genomes. On the other hand, in a typical eukaryotic ABC transporter, the membrane spanning protein and the ATP-binding protein are fused, forming a multi-domain protein with the membrane-spanning domain (MSD) and the nucleotide-binding domain (NBD).

Interactions and regulation (reference wiring, genes placed by orthology)
- Lipopolysaccharide is linked to the complex of H375_6270 [wzt] + H375_6260 [wzm] (relation type not given).
- Lipoprotein is linked to the complex of H375_8310 [lolD] + H375_8320 [lolC_E_F] (relation type not given).
- Lipopolysaccharide is linked to the complex of H375_1050 [lptB] + H375_7530 [lptG] + H375_6430 [lptF] (relation type not given).
- Heme is linked to the complex of H375_7290 [ccmA] + H375_3480 [ccmB] + H375_6890 [ccmC] (relation type not given).
- Phospholipid is linked to the complex of H375_5330 [mlaF] + H375_5340 [mlaE] + H375_5370 [mlaC] + H375_7980 [mlaD] (relation type not given).
- Zinc cation is linked to the complex of H375_6850 [znuC] + H375_9120 [znuB] + H375_6170 [znuA] (relation type not given).
- Biotin is linked to H375_2880 [bioY] (relation type not given).
- Biotin is linked to H375_2880 [bioY] (relation type not given).

Genes
- H375_5370: ABC-type transporter [K07323]
- H375_7980: hypothetical protein [K02067]
- H375_5340: Ribonucleotide ABC transporter ATP-binding protein [K02066]
- H375_5330: Ribonucleotide ABC transporter ATP-binding protein [K02065]
- H375_6170: hypothetical protein [K09815]
- H375_9120: 3-demethylubiquinone-9 3-methyltransferase [K09816]
- H375_6850: Zinc import ATP-binding protein ZnuC [K09817; EC 7.2.2.20]
- H375_2880: hypothetical protein [K03523]
- H375_6260: NADPH-dependent glutamate synthase beta chain [K09690]
- H375_6270: O-antigen export system ATP-binding protein RfbE [K09691; EC 7.5.2.14]
- H375_8320: Lipoprotein-releasing system ATP-binding protein LolD [K09808]
- H375_8310: Lipoprotein-releasing system ATP-binding protein LolD [K09810; EC 7.6.2.-]
- H375_6890: Heme exporter protein C [K02195]
- H375_3480: hypothetical protein [K02194]
- H375_7290: Cytochrome c biogenesis ATP-binding export protein CcmA [K02193; EC 7.6.2.5]
- H375_6430: hypothetical protein [K07091]
- H375_7530: Permease [K11720]
- H375_1050: ABC transporter ATP-binding protein [K06861; EC 7.5.2.5]
- H375_2230: Multidrug resistance protein [K11085; EC 7.5.2.6]
- H375_4140: DNA gyrase subunit A [K24821]
- H375_2980: Aspartate-semialdehyde dehydrogenase [K12536]

Compounds on the reference map, across all species
Orthophosphate; L-Glutamate; D-Glucose; Heme; Manganese; Glycine; Zinc cation; L-Alanine; L-Lysine; L-Aspartate; Glutathione; Sulfate; L-Arginine; L-Glutamine; L-Serine; Copper; L-Ornithine; L-Phenylalanine; Urea; Nitrite; Sucrose; sn-Glycerol 3-phosphate; D-Fructose; Oligopeptide; Dipeptide; Choline; Glycerol; Biotin; D-Ribose; L-Leucine; Putrescine; L-Histidine; myo-Inositol; N-Acetyl-D-glucosamine; L-Proline; L-Amino acid; D-Mannose; Cobalt ion; D-Xylose; L-Valine; Cellobiose; L-Threonine; Maltose; Adenosine; Lactose; Nitrate; Taurine; Riboflavin; L-Arabinose; HCO3-; Nickel; Inosine; Uridine; Spermidine; Thiosulfate; Deoxyguanosine; D-Galacturonate; Lipopolysaccharide; Thiamine; Xylitol; Guanosine; Mannitol; L-Isoleucine; 5-Aminolevulinate; Pectate; Cytidine; Carnitine; L-Cystine; Raffinose; Erythritol; Deoxyuridine; Deoxyadenosine; Betaine; D-Sorbitol; D-Methionine; Phospholipid; Deoxycytidine; Choline sulfate; Cyclomaltodextrin; alpha,alpha-Trehalose; Orthophosphoric monoester; Hydroxyproline; Inositol 1-phosphate; 4-Trimethylammoniobutanoate; 4-Amino-5-hydroxymethyl-2-methylpyrimidine; Sodium cation; Cyanate; D-Allose; Phthalate; Xylobiose; Bacitracin; Chitobiose; Nopaline; D-Rhamnose; Xanthosine; Lipoprotein; Maltotriose; Maltodextrin; Oleandomycin; Isomaltotriose; Digalacturonate; 2-Aminoethylphosphonate; Galactose oligosaccharide; Methyl beta-D-galactoside; (E)-4-(Trimethylammonio)but-2-enoate; Octopine; Ciprofloxacin; Melibiose; Deoxyinosine; Vitamin B12; Fe(III)hydroxamate; Fe(III)dicitrate; Fe-enterobactin; Molybdate; Norfloxacin; Capsular polysaccharide; Lipo-oligosaccharide; Teichoic acid; Hemine; Sparfloxacin; Moxifloxacin; Polymyxin B; Colistin sulfate; Fe2+; Fe3+; Alkanesulfonate; Coelichelin; AI-2; Mannopine; Nickel(2+); N-Formyl-4-amino-5-aminomethyl-2-methylpyrimidine; alpha-1,5-L-Arabinobiose; alpha-1,5-L-Arabinotriose; alpha-1,5-L-Arabinotetraose; Aldotetraouronic acid; Tungstate; D-Galactofuranose; S-Methyl-L-cysteine; Maltotetraose
